One subsystem of AGORA 1.03 Haemophilus haemolyticus M19501, a genome-scale metabolic model of Haemophilus haemolyticus M19501: 6 reactions and 18 genes.

- 2 H+ [cytosol] + Nitrate [cytosol] + Ubiquinol-8 [cytosol] => H2O [cytosol] + 2 H+ [extracellular space] + Nitrite [cytosol] + Ubiquinone-8 [cytosol]. Nitrate reductase (Ubiquinol-8), encoded by g.23309.CDS.1350 or (g.23309.CDS.1450 and g.23309.CDS.1585 and g.23309.CDS.1727 and g.23309.CDS.1249).
- 2 H+ [cytosol] + Menaquinol 8 [cytosol] + Nitrate [cytosol] => H2O [cytosol] + 2 H+ [extracellular space] + Menaquinone 8 [cytosol] + Nitrite [cytosol]. Nitrate reductase (Menaquinol-8), encoded by g.23309.CDS.1350.
- Menaquinol 8 [cytosol] + Nitrate [extracellular space] => H2O [extracellular space] + Menaquinone 8 [cytosol] + Nitrite [extracellular space]. Respiratory nitrate reductase, periplasmic (Menaquinol), encoded by 1028803.3.peg.1281 and 1028803.3.peg.1282 and 1028803.3.peg.1283 and 1028803.3.peg.1284 and 1028803.3.peg.1285 and 1028803.3.peg.1286 and 1028803.3.peg.1287.
- 2 H+ [extracellular space] + 3 Menaquinol 8 [cytosol] + Nitrite [extracellular space] => 2 H2O [extracellular space] + 3 Menaquinone 8 [cytosol] + Ammonium [extracellular space]. Ammonia-forming cytochrome c nitrite reductase, periplasmic (Menaquinol), encoded by 1028803.3.peg.627 and 1028803.3.peg.628 and 1028803.3.peg.629 and 1028803.3.peg.631 and 1028803.3.peg.891 and 1028803.3.peg.893.
- 2 H+ [extracellular space] + Nitrite [extracellular space] + 3 Ubiquinol-8 [cytosol] => 2 H2O [extracellular space] + Ammonium [extracellular space] + 3 Ubiquinone-8 [cytosol]. Ammonia-forming cytochrome c nitrite reductase, periplasmic (Ubiquinol), encoded by 1028803.3.peg.627 and 1028803.3.peg.628 and 1028803.3.peg.629 and 1028803.3.peg.631 and 1028803.3.peg.891 and 1028803.3.peg.893.
- Nitrate [extracellular space] + Ubiquinol-8 [cytosol] => H2O [extracellular space] + Nitrite [extracellular space] + Ubiquinone-8 [cytosol]. Respiratory nitrate reductase, periplasmic (Ubiquinol), encoded by 1028803.3.peg.1281 and 1028803.3.peg.1282 and 1028803.3.peg.1283 and 1028803.3.peg.1284 and 1028803.3.peg.1285 and 1028803.3.peg.1286 and 1028803.3.peg.1287.

Subsystem: Nitrogen metabolism